Reactions with no subsystem in Alteromonas australica (part 2 of 2)
Subsystem of KBase model GCF_000730385.1, a genome-scale metabolic model of Alteromonas australica. It holds 212 reactions and 192 genes.

107. 8-methyl-decanoyl-ACP:malonyl-[acyl-carrier-protein] C-acyltransferase (decarboxylating), EC 2.3.1.0
   Malonyl-acyl-carrierprotein- + 8-methyl-decanoyl-ACP → CO2 + ACP + 10-methyl-3-oxo-dodecanoyl-ACP  (cytosol)
   Genes: fabF [EP13_RS08355] and EP13_RS08335

108. 10-methyl-3-oxo-dodecanoyl-ACP:NADP+ oxidoreductase, EC 1.1.1.0
   NADPH + H+ + 10-methyl-3-oxo-dodecanoyl-ACP ⇌ NADP + 10-methyl-3-hydroxy-dodecanoyl-ACP  (cytosol)
   Genes: EP13_RS13290 and fabG [EP13_RS08345] and EP13_RS15290 and EP13_RS04985 and EP13_RS15005

109. 10-methyl-3-hydroxy-dodecanoyl-ACP hydro-lyase, EC 4.2.1.0
   10-methyl-3-hydroxy-dodecanoyl-ACP → H2O + 10-methyl-trans-dodec-2-enoyl-ACP  (cytosol)

110. 10-methyl-trans-dodec-2-enoyl-ACP:NADP+ oxidoreductase (A-specific), EC 1.3.1.0
   NADPH + H+ + 10-methyl-trans-dodec-2-enoyl-ACP → NADP + 10-methyl-dodecanoyl-ACP  (cytosol)

111. 10-methyl-dodecanoyl-ACP:malonyl-[acyl-carrier-protein] C-acyltransferase (decarboxylating), EC 2.3.1.0
   Malonyl-acyl-carrierprotein- + 10-methyl-dodecanoyl-ACP → CO2 + ACP + 12-methyl-3-oxo-tetra-decanoyl-ACP  (cytosol)
   Genes: fabF [EP13_RS08355] and EP13_RS08335

112. 12-methyl-3-oxo-tetra-decanoyl-ACP:NADP+ oxidoreductase, EC 1.1.1.0
   NADPH + H+ + 12-methyl-3-oxo-tetra-decanoyl-ACP ⇌ NADP + 12-methyl-3-hydroxy-tetra-decanoyl-ACP  (cytosol)
   Genes: EP13_RS13290 and fabG [EP13_RS08345] and EP13_RS15290 and EP13_RS04985 and EP13_RS15005

113. 12-methyl-3-hydroxy-tetra-decanoyl-ACP hydro-lyase, EC 4.2.1.0
   12-methyl-3-hydroxy-tetra-decanoyl-ACP → H2O + 12-methyl-trans-tetra-dec-2-enoyl-ACP  (cytosol)

114. 12-methyl-trans-tetra-dec-2-enoyl-ACP:NAD+ oxidoreductase (A-specific), EC 1.3.1.0
   NADH + H+ + 12-methyl-trans-tetra-dec-2-enoyl-ACP → NAD + 12-methyl-tetra-decanoyl-ACP  (cytosol)

115. 12-methyl-tetra-decanoyl-ACP:malonyl-[acyl-carrier-protein] C-acyltransferase (decarboxylating), EC 2.3.1.0
   Malonyl-acyl-carrierprotein- + 12-methyl-tetra-decanoyl-ACP → CO2 + ACP + 14-methyl-3-oxo-hexa-decanoyl-ACP  (cytosol)
   Genes: fabF [EP13_RS08355] and EP13_RS08335

116. 14-methyl-3-oxo-hexa-decanoyl-ACP:NADP+ oxidoreductase, EC 1.1.1.0
   NADPH + H+ + 14-methyl-3-oxo-hexa-decanoyl-ACP ⇌ NADP + 14-methyl-3-hydroxy-hexa-decanoyl-ACP  (cytosol)
   Genes: EP13_RS13290 and fabG [EP13_RS08345] and EP13_RS15290 and EP13_RS04985 and EP13_RS15005

117. 14-methyl-3-hydroxy-hexa-decanoyl-ACP hydro-lyase, EC 4.2.1.0
   14-methyl-3-hydroxy-hexa-decanoyl-ACP → H2O + 14-methyl-trans-hexa-dec-2-enoyl-ACP  (cytosol)

118. 14-methyl-trans-hexa-dec-2-enoyl-ACP:NADP+ oxidoreductase (A-specific), EC 1.3.1.0
   NADPH + H+ + 14-methyl-trans-hexa-dec-2-enoyl-ACP → NADP + 14-methyl-hexa-decanoyl-ACP  (cytosol)

119. anteisoheptadecanoyl-lipoteichoic acid synthesis (n=24), linked, N-acetylglucosamine substituted, EC 2.7.8.-
   24 UDP-N-acetylglucosamine + Anteisoheptadecanoyllipoteichoic acid (n=24), linked, unsubstituted ⇌ 24 UDP + Anteisoheptadecanoyllipoteichoic acid (n=24), linked, N-acetyl-D-glucosamine  (cytosol)
   Genes: wecA [EP13_RS04530]

120. citrate hydroxymutase, EC 4.2.1.3
   Citrate ⇌ Isocitrate  (cytosol)
   Genes: acnB [EP13_RS03535] and EP13_RS03520 and acnA [EP13_RS01895]
   KEGG R01324

121. carbamate hydro-lyase, EC 4.2.1.104
   H2O + Cyanate → Carbamate  (cytosol)
   Genes: cynS [EP13_RS07530]
   KEGG R07315

122. DNA replication
   → DNA replication  (cytosol)
   Genes: dnaX [EP13_RS12060] and EP13_RS01125 and dnaG [EP13_RS03355] and EP13_RS07105 and uvrD [EP13_RS00975] and dnaN [EP13_RS00010] and parC [EP13_RS02120] and holA [EP13_RS08935] and dnaE [EP13_RS04730] and ligA [EP13_RS09120] and dnaA [EP13_RS00005] and topA [EP13_RS08270] and priA [EP13_RS16575] and EP13_RS10830 and parE [EP13_RS03090] and smc [EP13_RS09110] and scpB [EP13_RS07110] and gyrA [EP13_RS10290]

123. rxn12008, EC 2.5.1.-
   Isopentenyldiphosphate + all-trans-Heptaprenyl diphosphate → PPi + H+ + Farnesylfarnesylgeraniol  (cytosol)
   Genes: ispB [EP13_RS02810]
   KEGG R05611

124. aminopeptidase, EC 3.4.13.18
   H2O + gly-asp-L ⇌ Glycine + L-Aspartate  (cytosol)
   Genes: (map [EP13_RS04655] and EP13_RS10415) or (pepA [EP13_RS14975] and EP13_RS15080) or (EP13_RS11400 and pepN [EP13_RS09770]) or pepB [EP13_RS16685]

125. Gly-Phe aminopeptidase, EC 3.4.11.2
   H2O + Gly-Phe ⇌ Glycine + L-Phenylalanine  (cytosol)
   Genes: (map [EP13_RS04655] and EP13_RS10415) or (pepA [EP13_RS14975] and EP13_RS15080) or (EP13_RS11400 and pepN [EP13_RS09770]) or pepB [EP13_RS16685]

126. aminopeptidase, EC 3.4.13.18
   H2O + L-alanylglycine ⇌ Glycine + L-Alanine  (cytosol)
   Genes: (map [EP13_RS04655] and EP13_RS10415) or (pepA [EP13_RS14975] and EP13_RS15080) or (EP13_RS11400 and pepN [EP13_RS09770]) or pepB [EP13_RS16685]

127. Gly-Try aminopeptidase, EC 3.4.11.2
   H2O + Gly-Tyr ⇌ Glycine + L-Tyrosine  (cytosol)
   Genes: (map [EP13_RS04655] and EP13_RS10415) or (pepA [EP13_RS14975] and EP13_RS15080) or (EP13_RS11400 and pepN [EP13_RS09770]) or pepB [EP13_RS16685]

128. aminopeptidase, EC 3.4.13.18
   H2O + Gly-Gln ⇌ Glycine + L-Glutamine  (cytosol)
   Genes: (map [EP13_RS04655] and EP13_RS10415) or (pepA [EP13_RS14975] and EP13_RS15080) or (EP13_RS11400 and pepN [EP13_RS09770]) or pepB [EP13_RS16685]

129. Gly-Cys aminopeptidase, EC 3.4.11.2
   H2O + Gly-Cys ⇌ Glycine + L-Cysteine  (cytosol)
   Genes: (map [EP13_RS04655] and EP13_RS10415) or (pepA [EP13_RS14975] and EP13_RS15080) or (EP13_RS11400 and pepN [EP13_RS09770]) or pepB [EP13_RS16685]

130. methionyl aminopeptidase
   H2O + gly-glu-L ⇌ L-Glutamate + Glycine  (cytosol)
   Genes: (map [EP13_RS04655] and EP13_RS10415) or (pepA [EP13_RS14975] and EP13_RS15080) or (EP13_RS11400 and pepN [EP13_RS09770]) or pepB [EP13_RS16685]

131. 10-Formyltetrahydrofolate:L-glutamate ligase (ADP-forming), EC 6.3.2.12, 6.3.2.17
   ATP + L-Glutamate + 10-Formyltetrahydrofolate → ADP + Phosphate + H+ + 10-Formyl-THF-L-glutamate  (cytosol)
   Genes: folC [EP13_RS11675]
   KEGG R01654

132. methionyl aminopeptidase
   H2O + ala-L-glu-L ⇌ L-Glutamate + L-Alanine  (cytosol)
   Genes: (map [EP13_RS04655] and EP13_RS10415) or (pepA [EP13_RS14975] and EP13_RS15080) or (EP13_RS11400 and pepN [EP13_RS09770]) or pepB [EP13_RS16685]

133. 4-Hydroxy-L-glutamate:2-oxoglutarate aminotransferase, EC 2.6.1.23
   2-Oxoglutarate + 4-Hydroxy-L-glutamate ⇌ L-Glutamate + 4-Hydroxy-2-oxoglutarate  (cytosol)
   Genes: EP13_RS10585 and EP13_RS17525 and EP13_RS10950 and EP13_RS10125
   KEGG R03266

134. gamma-glutamyltranspeptidase family protein, EC 2.3.2.2
   L-Glutamate + H+ + L-3-Cyanoalanine → H2O + CO2 + gamma-Glutamyl-3-aminopropiononitrile  (cytosol)
   Genes: EP13_RS07780 and ggt [EP13_RS10540] and ggt [EP13_RS02585] and ggt [EP13_RS02075]

135. methionyl aminopeptidase
   H2O + ala-L-Thr-L ⇌ L-Alanine + L-Threonine  (cytosol)
   Genes: (map [EP13_RS04655] and EP13_RS10415) or (pepA [EP13_RS14975] and EP13_RS15080) or (EP13_RS11400 and pepN [EP13_RS09770]) or pepB [EP13_RS16685]

136. aminopeptidase, EC 3.4.13.18
   H2O + Ala-Gln ⇌ L-Alanine + L-Glutamine  (cytosol)
   Genes: (map [EP13_RS04655] and EP13_RS10415) or (pepA [EP13_RS14975] and EP13_RS15080) or (EP13_RS11400 and pepN [EP13_RS09770]) or pepB [EP13_RS16685]

137. aminopeptidase, EC 3.4.13.18
   H2O + ala-L-asp-L ⇌ L-Alanine + L-Aspartate  (cytosol)
   Genes: (map [EP13_RS04655] and EP13_RS10415) or (pepA [EP13_RS14975] and EP13_RS15080) or (EP13_RS11400 and pepN [EP13_RS09770]) or pepB [EP13_RS16685]

138. aminopeptidase, EC 3.4.13.18
   H2O + Ala-His ⇌ L-Alanine + L-Histidine  (cytosol)
   Genes: (map [EP13_RS04655] and EP13_RS10415) or (pepA [EP13_RS14975] and EP13_RS15080) or (EP13_RS11400 and pepN [EP13_RS09770]) or pepB [EP13_RS16685]

139. methionyl aminopeptidase
   H2O + H+ + met-L-ala-L ⇌ L-Alanine + L-Methionine  (cytosol)
   Genes: (map [EP13_RS04655] and EP13_RS10415) or (pepA [EP13_RS14975] and EP13_RS15080) or (EP13_RS11400 and pepN [EP13_RS09770]) or pepB [EP13_RS16685]

140. aminopeptidase, EC 3.4.13.18
   H2O + Gly-Met ⇌ Glycine + L-Methionine  (cytosol)
   Genes: (map [EP13_RS04655] and EP13_RS10415) or (pepA [EP13_RS14975] and EP13_RS15080) or (EP13_RS11400 and pepN [EP13_RS09770]) or pepB [EP13_RS16685]

141. Gly-Leu aminopeptidase, EC 3.4.11.2
   H2O + Gly-Leu ⇌ Glycine + L-Leucine  (cytosol)
   Genes: (map [EP13_RS04655] and EP13_RS10415) or (pepA [EP13_RS14975] and EP13_RS15080) or (EP13_RS11400 and pepN [EP13_RS09770]) or pepB [EP13_RS16685]

142. methionyl aminopeptidase
   H2O + gly-asn-L ⇌ Glycine + L-Asparagine  (cytosol)
   Genes: (map [EP13_RS04655] and EP13_RS10415) or (pepA [EP13_RS14975] and EP13_RS15080) or (EP13_RS11400 and pepN [EP13_RS09770]) or pepB [EP13_RS16685]

143. L-phenylalanine,tetrahydrobiopterin:oxygen oxidoreductase(4-hydroxylating), EC 1.14.16.1
   O2 + L-Phenylalanine + Tetrahydrobiopterin → L-Tyrosine + 4a-Hydroxytetrahydrobiopterin  (cytosol)
   Genes: phhA [EP13_RS05365]
   KEGG R07211

144. 4a-hydroxytetrahydrobiopterin hydro-lyase, EC 4.2.1.96
   4a-Hydroxytetrahydrobiopterin ⇌ H2O + Dihydrobiopterin  (cytosol)
   Genes: EP13_RS08435
   KEGG R04734

145. Methyltransferase, EC 2.1.1.-
   S-Adenosyl-L-methionine + Tetrahydropteroyltri-L-glutamate → S-Adenosyl-homocysteine + H+ + 5-Methyltetrahydropteroyltri-L-glutamate  (cytosol)
   Genes: EP13_RS10595

146. 4-methyl-pentanoyl-ACP:malonyl-[acyl-carrier-protein] C-acyltransferase (decarboxylating), EC 2.3.1.0
   Malonyl-acyl-carrierprotein- + 4-methyl-pentanoyl-ACP → CO2 + ACP + 6-methyl-3-oxo-heptanoyl-ACP  (cytosol)
   Genes: fabF [EP13_RS08355] and EP13_RS08335

147. 6-methyl-3-oxo-heptanoyl-ACP:NADP+ oxidoreductase, EC 1.1.1.0
   NADPH + H+ + 6-methyl-3-oxo-heptanoyl-ACP ⇌ NADP + 6-methyl-3-hydroxy-heptanoyl-ACP  (cytosol)
   Genes: EP13_RS13290 and fabG [EP13_RS08345] and EP13_RS15290 and EP13_RS04985 and EP13_RS15005

148. NAD kinase (dTTP), EC 2.7.1.23
   NAD + TTP ⇌ NADP + H+ + dTDP  (cytosol)
   Genes: nadK [EP13_RS07170]

149. palmitoyl-lipoteichoic acid synthesis (n=24), linked, N-acetylglucosamine substituted, EC 2.7.8.-
   24 UDP-N-acetylglucosamine + Palmitoyllipoteichoic acid (n=24), linked, unsubstituted ⇌ 24 UDP + Palmitoyllipoteichoic acid (n=24), linked, N-acetyl-D-glucosamine  (cytosol)
   Genes: wecA [EP13_RS04530]

150. methionyl aminopeptidase
   H2O + gly-pro-L → Glycine + L-Proline  (cytosol)
   Genes: (map [EP13_RS04655] and EP13_RS10415) or (pepA [EP13_RS14975] and EP13_RS15080) or (EP13_RS11400 and pepN [EP13_RS09770]) or pepB [EP13_RS16685]

151. (S)-2-methylbutanoyl-CoA:oxygen 2,3-oxidoreductase, EC 1.3.99.2
   O2 + 2 2-Methylbutyryl-CoA → 2 H2O + 2 Tiglyl-CoA  (cytosol)
   Genes: fadE [EP13_RS10460] and EP13_RS13080

152. FACOAL150(anteiso), EC 6.2.1.3
   ATP + CoA + fa4 → PPi + AMP + fa4coa  (cytosol)
   Genes: fadD [EP13_RS11890] and EP13_RS11005 and EP13_RS03505 and EP13_RS04990

153. 6-methyl-heptanoyl-ACP:malonyl-[acyl-carrier-protein] C-acyltransferase (decarboxylating), EC 2.3.1.0
   Malonyl-acyl-carrierprotein- + 6-methyl-heptanoyl-ACP → CO2 + ACP + 8-methyl-3-oxo-nonanoyl-ACP  (cytosol)
   Genes: fabF [EP13_RS08355] and EP13_RS08335

154. 8-methyl-3-oxo-nonanoyl-ACP:NADP+ oxidoreductase, EC 1.1.1.0
   NADPH + H+ + 8-methyl-3-oxo-nonanoyl-ACP ⇌ NADP + 8-methyl-3-hydroxy-nonanoyl-ACP  (cytosol)
   Genes: EP13_RS13290 and fabG [EP13_RS08345] and EP13_RS15290 and EP13_RS04985 and EP13_RS15005

155. anteisopentadecanoyl-lipoteichoic acid synthesis (n=24), linked, N-acetylglucosamine substituted, EC 2.7.8.-
   24 UDP-N-acetylglucosamine + Anteisopentadecanoyllipoteichoic acid (n=24), linked, unsubstituted ⇌ 24 UDP + Anteisopentadecanoyllipoteichoic acid (n=24), linked, N-acetyl-D-glucosamine  (cytosol)
   Genes: wecA [EP13_RS04530]

156. NCAIR synthetase and NCAIR mutase
   ATP + H2CO3 + AIR → ADP + Phosphate + H+ + 5'-Phosphoribosyl-4-carboxy-5-aminoimidazole  (cytosol)
   Genes: purE [EP13_RS02530] and EP13_RS02535

157. 4-amino-5-hydroxymethyl-2-methylpyrimidine synthetase
   H2O + AIR ⇌ 0.5 O2 + Phosphate + H+ + Glycolaldehyde + Toxopyrimidine  (cytosol)
   Genes: thiC [EP13_RS00535]

158. Acetyl-CoA:carbon-dioxide ligase (ADP-forming), EC 6.4.1.2
   Acetyl-CoA + Carboxybiotin-carboxyl-carrier protein → Malonyl-CoA + Holo-[carboxylase]  (cytosol)
   Genes: accA [EP13_RS04735] and accD [EP13_RS11680]
   KEGG R04386

159. guanylate kinase (GMP:dATP)
   H+ + dATP + GMP ⇌ GDP + dADP  (cytosol)
   Genes: gmk [EP13_RS00645]

160. RNA transcription
   → RNA transcription  (cytosol)
   Genes: nusA [EP13_RS08465] and mnmC [EP13_RS11715] and EP13_RS16280 and rpoC [EP13_RS16825] and rpoD [EP13_RS03350] and EP13_RS04340 and rnc [EP13_RS12330] and trmD [EP13_RS06445] and rpoB [EP13_RS16830]

161. Ferrocytochrome-c:oxygen oxidoreductase, EC 1.7.2.1, 1.9.3.1
   O2 + 4 H+ + 4 Cytochrome c2+ ⇌ 2 H2O + 4 Cytochrome c3+  (cytosol)
   Genes: coxB [EP13_RS18435] or ccoP [EP13_RS09935] or ctaD [EP13_RS18430] or EP13_RS09930 or ccoO [EP13_RS09925] or ccoN [EP13_RS09920] or EP13_RS18420
   KEGG R00081

162. aldehyde dehydrogenase (aminoacetaldehyde, NAD)
   H2O + NAD + Aminoacetaldehyde → NADH + Glycine + 2 H+  (cytosol)
   Genes: exaC [EP13_RS15145] and EP13_RS17530 and EP13_RS02580

163. aminopeptidase, EC 3.4.13.18
   H2O + Ala-Leu → L-Alanine + L-Leucine  (cytosol)
   Genes: (map [EP13_RS04655] and EP13_RS10415) or (pepA [EP13_RS14975] and EP13_RS15080) or (EP13_RS11400 and pepN [EP13_RS09770]) or pepB [EP13_RS16685]

164. FACOAL170(anteiso), EC 6.2.1.3
   ATP + CoA + fa12 → PPi + AMP + fa12coa  (cytosol)
   Genes: EP13_RS11005 and fadD [EP13_RS11890] and EP13_RS03505 and EP13_RS04990

165. 2-octaprenyl-6-methoxyphenol hydroxylase
   O2 + 2-Octaprenyl-6-methoxyphenol → H2O + 2-Octaprenyl-6-methoxy-1,4-benzoquinone  (cytosol)
   Genes: ubiH [EP13_RS13770]

166. Protein biosynthesis
   → Protein biosynthesis  (cytosol)
   Genes: rplX [EP13_RS16345] and rpsL [EP13_RS16820] and alaS [EP13_RS05280] and rplA [EP13_RS16845] and asnS [EP13_RS06815] and leuS [EP13_RS08945] and pheT [EP13_RS07970] and rpmD [EP13_RS16310] and aspS [EP13_RS06535] and rpsF [EP13_RS17215] and thrS [EP13_RS07825] and glyQ [EP13_RS00035] and ileS [EP13_RS12475] and rplS [EP13_RS06450] and rpsU [EP13_RS03365] and rpmE [EP13_RS16580] and rplT [EP13_RS07840] and rpsC [EP13_RS01940] and rpsQ [EP13_RS01955] and rpsD [EP13_RS16285] and rpmB [EP13_RS00275] and gltX [EP13_RS06950] and rplB [EP13_RS01925] and rplM [EP13_RS03645] and rplF [EP13_RS16325] and rpmF [EP13_RS08325] and rplN [EP13_RS16350] and rplQ [EP13_RS16275] and EP13_RS14965 and rpsR [EP13_RS17210] and rplI [EP13_RS17205] and rpsB [EP13_RS04660] and rplE [EP13_RS16340] and rplR [EP13_RS16320] and rplL [EP13_RS16835] and rplU [EP13_RS02815] and rpsO [EP13_RS08485] and rpmC [EP13_RS01950] and pheS [EP13_RS07965] and rpsP [EP13_RS06435] and rpsJ [EP13_RS01905] and rplO [EP13_RS16305] and serS [EP13_RS10210] and lysS [EP13_RS05855] and rpsT [EP13_RS12490] and rpsM [EP13_RS16295] and rpmI [EP13_RS07835] and rpmG [EP13_RS00280] and rpsH [EP13_RS16330] and glyS [EP13_RS00030] and hisS [EP13_RS12650] and rpsK [EP13_RS16290] and metG [EP13_RS11570] and tyrS [EP13_RS14770] and rpmA [EP13_RS02820] and tilS [EP13_RS04740] and rpsE [EP13_RS16315] and rplW [EP13_RS01920] and rpsG [EP13_RS16815] and rplC [EP13_RS01910] and fmt [EP13_RS00095] and argS [EP13_RS05520] and rpsS [EP13_RS01930] and rplJ [EP13_RS16840] and rplV [EP13_RS01935] and rpsN [EP13_RS16335] and cysS [EP13_RS11595] and rpsI [EP13_RS03650] and rplP [EP13_RS01945] and rplD [EP13_RS01915] and trpS [EP13_RS02165]

167. 12-methyl-tridecanoyl-ACP:malonyl-[acyl-carrier-protein] C-acyltransferase (decarboxylating), EC 2.3.1.0
   Malonyl-acyl-carrierprotein- + 12-methyl-tridecanoyl-ACP → CO2 + ACP + 14-methyl-3-oxo-pentadecanoyl-ACP  (cytosol)
   Genes: fabF [EP13_RS08355] and EP13_RS08335

168. 14-methyl-3-oxo-pentadecanoyl-ACP:NADP+ oxidoreductase, EC 1.1.1.0
   NADPH + H+ + 14-methyl-3-oxo-pentadecanoyl-ACP ⇌ NADP + 14-methyl-3-hydroxy-pentadecanoyl-ACP  (cytosol)
   Genes: EP13_RS13290 and fabG [EP13_RS08345] and EP13_RS15290 and EP13_RS04985 and EP13_RS15005

169. Adenosine 3',5'-bisphosphate 3'-phosphohydrolase, EC 3.1.3.7
   H2O + Adenosine 3-5-bisphosphate → Phosphate + AMP  (cytosol)
   Genes: cysQ [EP13_RS06250] and cysQ [EP13_RS18240]
   KEGG R00188

170. acyl-CoA dehydrogenase (decanoyl-CoA)
   NADH + H+ + (2E)-Decenoyl-CoA → NAD + Decanoyl-CoA  (cytosol)
   Genes: fadE [EP13_RS10460] and EP13_RS13080

171. ATP:D-fructose 6-phosphotransferase, EC 2.7.1.1, 2.7.1.4
   ATP + D-Fructose ⇌ ADP + H+ + D-fructose-6-phosphate  (cytosol)
   Genes: EP13_RS17025 and EP13_RS08695
   KEGG R00760

172. D-mannose-6-phosphate aldose-ketose-isomerase, EC 5.3.1.8
   D-mannose-6-phosphate ⇌ D-fructose-6-phosphate  (cytosol)
   Genes: EP13_RS16260
   KEGG R00772

173. D-glucose-6-phosphate aldose-ketose-isomerase, EC 5.3.1.9
   D-glucose-6-phosphate ⇌ D-fructose-6-phosphate  (cytosol)
   Genes: pgi [EP13_RS14405]
   KEGG R00771

174. 2-Acetolactate methylmutase, EC 5.4.99.3
   ALCTT ⇌ 2-Oxo-3-hydroxyisovalerate  (cytosol)
   Genes: ilvC [EP13_RS18485]
   KEGG R03052

175. 3-Oxooctodecanoyl-ACP:malonyl-[acyl-carrier-protein] C-acyltransferase (decarboxylating), EC 2.3.1.0
   hexadecanoyl-acp + Malonyl-acyl-carrierprotein- → CO2 + ACP + 3-Oxooctodecanoyl-ACP  (cytosol)
   Genes: fabF [EP13_RS08355] and EP13_RS08335

176. 3-Hydroxyoctodecanoyl-ACP:NADP+ oxidoreductase, EC 1.1.1.0
   NADPH + H+ + 3-Oxooctodecanoyl-ACP ⇌ NADP + 3-Hydroxyoctodecanoyl-ACP  (cytosol)
   Genes: EP13_RS13290 and fabG [EP13_RS08345] and EP13_RS15290 and EP13_RS04985 and EP13_RS15005

177. isopentadecanoyl-lipoteichoic acid synthesis (n=24), linked, N-acetylglucosamine substituted, EC 2.7.8.-
   24 UDP-N-acetylglucosamine + Isopentadecanoyllipoteichoic acid (n=24), linked, unsubstituted ⇌ 24 UDP + Isopentadecanoyllipoteichoic acid (n=24), linked, N-acetyl-D-glucosamine  (cytosol)
   Genes: wecA [EP13_RS04530]

178. rxn04132
   H2O + 5-Hydroxyisourate → CO2 + H+ + (R)-Allantoin  (cytosol)
   KEGG R06063

179. ATP:5-dehydro-2-deoxy-D-gluconate 6-phosphotransferase
   ATP + DKH ⇌ ADP + H+ + DKHP  (cytosol)
   Genes: EP13_RS13875 and iolB [EP13_RS13885]

180. isoheptadecanoyl-lipoteichoic acid synthesis (n=24), linked, N-acetylglucosamine substituted, EC 2.7.8.-
   24 UDP-N-acetylglucosamine + Isoheptadecanoyllipoteichoic acid (n=24), linked, unsubstituted ⇌ 24 UDP + Isoheptadecanoyllipoteichoic acid (n=24), linked, N-acetyl-D-glucosamine  (cytosol)
   Genes: wecA [EP13_RS04530]

181. FACOAL140(ISO), EC 6.2.1.3
   ATP + CoA + fa1 → PPi + AMP + fa1coa  (cytosol)
   Genes: fadD [EP13_RS11890] and EP13_RS11005 and EP13_RS03505 and EP13_RS04990

182. beta-glucosidase (methyl-alpha-D-glucoside), EC 3.2.1.21
   H2O + alpha-Methyl-D-glucoside ⇌ D-Glucose + Methanol  (cytosol)
   Genes: EP13_RS17255

183. beta-glucosidase, EC 3.2.1.21
   H2O + beta-Methylglucoside ⇌ D-Glucose + Methanol  (cytosol)
   Genes: EP13_RS17255

184. Glycerone phosphate phosphohydrolase (alkaline optimum), EC 3.1.3.1, 3.1.3.2
   H2O + Glycerone-phosphate → Phosphate + Glycerone  (cytosol)
   Genes: EP13_RS11615 and EP13_RS14270 and EP13_RS18905 and EP13_RS11610 and EP13_RS12830
   KEGG R01010

185. glycerol-3-phosphate: acyl-coa acyltransferase (16:0), EC 2.3.1.15
   H+ + Glycerol-3-phosphate + Palmitoyl-CoA → CoA + 1-hexadecanoyl-sn-glycerol 3-phosphate  (cytosol)
   Genes: plsB [EP13_RS18455] or (plsX [EP13_RS08330] and plsY [EP13_RS03375])

186. palmitoyl-1-acylglycerol-3-phosphate O-acyltransferase, EC 2.3.1.51
   Palmitoyl-CoA + 1-hexadecanoyl-sn-glycerol 3-phosphate → CoA + 1,2-dihexadecanoyl-sn-glycerol 3-phosphate  (cytosol)
   Genes: EP13_RS15680 and EP13_RS14935

187. FACOAL170(ISO), EC 6.2.1.3
   ATP + CoA + fa11 → PPi + AMP + fa11coa  (cytosol)
   Genes: fadD [EP13_RS11890] and EP13_RS11005 and EP13_RS03505 and EP13_RS04990

188. stearoyl-lipoteichoic acid synthesis (n=24), linked, N-acetylglucosamine substituted, EC 2.7.8.-
   24 UDP-N-acetylglucosamine + Stearoyllipoteichoic acid (n=24), linked, unsubstituted ⇌ 24 UDP + Stearoyllipoteichoic acid (n=24), linked, N-acetyl-D-glucosamine  (cytosol)
   Genes: wecA [EP13_RS04530]

189. FACOAL150(ISO), EC 6.2.1.3
   ATP + CoA + fa3 → PPi + AMP + fa3coa  (cytosol)
   Genes: EP13_RS11005 and fadD [EP13_RS11890] and EP13_RS03505 and EP13_RS04990

190. Dihydrolipoamide:NAD+ oxidoreductase, EC 1.8.1.4
   NAD + Dihydrolipoamide ⇌ NADH + H+ + Lipoamide  (cytosol)
   Genes: lpdA [EP13_RS13975]
   KEGG R01698

191. isohexadecanoyl-lipoteichoic acid synthesis (n=24), linked, N-acetylglucosamine substituted, EC 2.7.8.-
   24 UDP-N-acetylglucosamine + Isohexadecanoyllipoteichoic acid (n=24), linked, unsubstituted ⇌ 24 UDP + Isohexadecanoyllipoteichoic acid (n=24), linked, N-acetyl-D-glucosamine  (cytosol)
   Genes: wecA [EP13_RS04530]

192. 1,4-alpha-glucan-branching enzyme
   Phosphate + Glycogen ⇌ Glucose-1-phosphate + glycogen(n-1)  (cytosol)
   Genes: EP13_RS07555

193. acyl-CoA dehydrogenase (dodecanoyl-CoA)
   NADH + H+ + (2E)-Dodecenoyl-CoA → NAD + Lauroyl-CoA  (cytosol)
   Genes: fadE [EP13_RS10460] and EP13_RS13080

194. rxn04133
   H2O + 5-Hydroxyisourate → CO2 + H+ + Allantoin  (cytosol)
   KEGG R06064

195. Nomega,Nomega'-dimethyl-L-arginine dimethylamidohydrolase, EC 3.5.3.18
   H2O + NG,NG-Dimethyl-L-arginine → Citrulline + (CH3)2NH  (cytosol)
   Genes: EP13_RS17540
   KEGG R02513

196. Acetamide amidohydrolase, EC 3.5.1.4
   H2O + Acetamide → NH3 + Acetate  (cytosol)
   Genes: EP13_RS16965
   KEGG R00321

197. 8-methyl-nonanoyl-ACP:malonyl-[acyl-carrier-protein] C-acyltransferase (decarboxylating), EC 2.3.1.0
   Malonyl-acyl-carrierprotein- + 8-methyl-nonanoyl-ACP → CO2 + ACP + 10-methyl-3-oxo-undecanoyl-ACP  (cytosol)
   Genes: fabF [EP13_RS08355] and EP13_RS08335

198. 10-methyl-3-oxo-undecanoyl-ACP:NADP+ oxidoreductase, EC 1.1.1.0
   NADPH + H+ + 10-methyl-3-oxo-undecanoyl-ACP ⇌ NADP + 10-methyl-3-hydroxy-undecanoyl-ACP  (cytosol)
   Genes: EP13_RS13290 and fabG [EP13_RS08345] and EP13_RS15290 and EP13_RS04985 and EP13_RS15005

199. myristoyl-lipoteichoic acid synthesis (n=24), linked, N-acetylglucosamine substituted, EC 2.7.8.-
   24 UDP-N-acetylglucosamine + Myristoyllipoteichoic acid (n=24), linked, unsubstituted ⇌ 24 UDP + Myristoyllipoteichoic acid (n=24), linked, N-acetyl-D-glucosamine  (cytosol)
   Genes: wecA [EP13_RS04530]

200. protein-dithiol:NADP+ oxidoreductase, EC 1.8.1.8
   NADP + Protein dithiol ⇌ NADPH + H+ + Protein disulfide  (cytosol)
   Genes: EP13_RS18005
   KEGG R03914

201. Cystathionine L-homocysteine-lyase (deaminating), EC 4.4.1.8
   H2O + Cystathionine → NH3 + Pyruvate + Homocysteine  (cytosol)
   Genes: EP13_RS14895
   KEGG R01285

202. 2-Acetolactate pyruvate-lyase (carboxylating), EC 2.2.1.6
   TPP + ALCTT ⇌ Pyruvate + 2-Hydroxyethyl-ThPP  (cytosol)
   Genes: ilvN [EP13_RS02450] and EP13_RS02445
   KEGG R03050

203. (S)-2-Aceto-2-hydroxybutanoate pyruvate-lyase (carboxylating), EC 2.2.1.6
   2-Oxobutyrate + 2-Hydroxyethyl-ThPP ⇌ TPP + 2-Aceto-2-hydroxybutanoate  (cytosol)
   Genes: ilvN [EP13_RS02450] and EP13_RS02445
   KEGG R04673

204. isotetradecanoyl-lipoteichoic acid synthesis (n=24), linked, N-acetylglucosamine substituted, EC 2.7.8.-
   24 UDP-N-acetylglucosamine + Isotetradecanoyllipoteichoic acid (n=24), linked, unsubstituted ⇌ 24 UDP + Isotetradecanoyllipoteichoic acid (n=24), linked, N-acetyl-D-glucosamine  (cytosol)
   Genes: wecA [EP13_RS04530]

205. 10-methyl-undecanoyl-ACP:malonyl-[acyl-carrier-protein] C-acyltransferase (decarboxylating), EC 2.3.1.0
   Malonyl-acyl-carrierprotein- + 10-methyl-undecanoyl-ACP → CO2 + ACP + 12-methyl-3-oxo-tridecanoyl-ACP  (cytosol)
   Genes: fabF [EP13_RS08355] and EP13_RS08335

206. 12-methyl-3-oxo-tridecanoyl-ACP:NADP+ oxidoreductase, EC 1.1.1.0
   NADPH + H+ + 12-methyl-3-oxo-tridecanoyl-ACP ⇌ NADP + 12-methyl-3-hydroxy-tridecanoyl-ACP  (cytosol)
   Genes: EP13_RS13290 and fabG [EP13_RS08345] and EP13_RS15290 and EP13_RS04985 and EP13_RS15005

207. 2-Deoxyuridine,2-oxoglutarate:oxygen oxidoreductase (2'-hydroxylating), EC 1.14.11.3
   CO2 + Succinate + Uridine → O2 + 2-Oxoglutarate + Deoxyuridine  (cytosol)
   KEGG R01879

208. menaquinone biosynthesis protein-related, EC 2.5.1.64, 4.1.1.71, 4.1.3.-
   2-Oxoglutarate + H+ + Isochorismate → CO2 + Pyruvate + SHCHC  (cytosol)

209. 4-hydroxy-benzyl-alcohol dehydrogenase
   NAD + 4-Hydroxy-benzylalcohol → NADH + H+ + p-Hydroxybenzaldehyde  (cytosol)

210. stearoyl-cardiolipin synthase
   2 Phosphatidylglycerol dioctadecanoyl → Glycerol + Stearoylcardiolipin (B. subtilis)  (cytosol)

211. peptide-methionine:thioredoxin-disulfide S-oxidoreductase, EC 1.8.4.12
   H2O + trdox + Peptide-L-methionine ⇌ trdrd + Peptide-L-methionine (R)-S-oxide  (cytosol)
   Genes: msrB [EP13_RS11165]
   KEGG R07607

212. hydrogen peroxide reductase (thioredoxin), EC 1.11.1.-
   H2O2 + trdrd → 2 H2O + trdox  (cytosol)
   Genes: trxA [EP13_RS02505] and EP13_RS06425